# Aminoacyl-tRNA biosynthesis - Flavobacterium psychrophilum 950106-1/1
KEGG pathway fpq00970
Organism: Flavobacterium psychrophilum 950106-1/1 (Prokaryotes > Bacteria > Bacteroidota > Flavobacterium)
Genes are placed on KEGG's reference pathway by orthology. The organism may not use every step.
Class: Genetic Information Processing > Translation

Reactions:
  L-Tyrosine => L-Tyrosyl-tRNA(Tyr). ATP + L-Tyrosine + tRNA(Tyr) <=> AMP + Diphosphate + L-Tyrosyl-tRNA(Tyr) (R02918, EC 6.1.1.1). Catalysed by tyrosyl-tRNA synthetase: IB65_00735.
  L-Alanine => L-Alanyl-tRNA. ATP + L-Alanine + tRNA(Ala) <=> AMP + Diphosphate + L-Alanyl-tRNA (R03038, EC 6.1.1.7). Catalysed by alanyl-tRNA synthetase: IB65_09715.
  L-Arginine => L-Arginyl-tRNA(Arg). ATP + L-Arginine + tRNA(Arg) <=> AMP + Diphosphate + L-Arginyl-tRNA(Arg) (R03646, EC 6.1.1.19). Catalysed by arginyl-tRNA synthetase: IB65_07115.
  L-Asparagine => L-Asparaginyl-tRNA(Asn). ATP + L-Asparagine + tRNA(Asn) <=> AMP + Diphosphate + L-Asparaginyl-tRNA(Asn) (R03648, EC 6.1.1.22). Catalysed by asparaginyl-tRNA synthetase: IB65_11355.
  L-Cysteine => L-Cysteinyl-tRNA(Cys). ATP + L-Cysteine + tRNA(Cys) <=> AMP + Diphosphate + L-Cysteinyl-tRNA(Cys) (R03650, EC 6.1.1.16). Catalysed by cysteinyl-tRNA synthetase: IB65_02925.
  L-Glutamine => Glutaminyl-tRNA. ATP + L-Glutamine + tRNA(Gln) <=> AMP + Diphosphate + Glutaminyl-tRNA (R03652, EC 6.1.1.18). Catalysed by glutaminyl-tRNA synthetase: IB65_12615.
  Glycine => Glycyl-tRNA(Gly). ATP + Glycine + tRNA(Gly) <=> AMP + Diphosphate + Glycyl-tRNA(Gly) (R03654, EC 6.1.1.14). Catalysed by glycyl-tRNA synthetase: IB65_12275.
  L-Histidine => L-Histidyl-tRNA(His). ATP + L-Histidine + tRNA(His) <=> AMP + Diphosphate + L-Histidyl-tRNA(His) (R03655, EC 6.1.1.21). Catalysed by histidyl-tRNA synthetase: IB65_10160.
  L-Isoleucine => L-Isoleucyl-tRNA(Ile). ATP + L-Isoleucine + tRNA(Ile) <=> AMP + Diphosphate + L-Isoleucyl-tRNA(Ile) (R03656, EC 6.1.1.5). Catalysed by isoleucyl-tRNA synthetase: IB65_00985.
  L-Leucine => L-Leucyl-tRNA. ATP + L-Leucine + tRNA(Leu) <=> AMP + Diphosphate + L-Leucyl-tRNA (R03657, EC 6.1.1.4). Catalysed by leucyl-tRNA synthetase: IB65_11945.
  L-Lysine => L-Lysyl-tRNA. ATP + L-Lysine + tRNA(Lys) <=> AMP + Diphosphate + L-Lysyl-tRNA (R03658, EC 6.1.1.6). Catalysed by lysyl-tRNA synthetase, class II: IB65_05635.
  L-Methionine => L-Methionyl-tRNA. ATP + L-Methionine + tRNA(Met) <=> AMP + Diphosphate + L-Methionyl-tRNA (R03659, EC 6.1.1.10). Catalysed by methionyl-tRNA synthetase: IB65_00205.
  L-Methionyl-tRNA + 10-Formyltetrahydrofolate <=> Tetrahydrofolate + N-Formylmethionyl-tRNA (R03940, EC 2.1.2.9). Catalysed by methionyl-tRNA formyltransferase: IB65_10095.
  L-Phenylalanine => L-Phenylalanyl-tRNA(Phe). ATP + L-Phenylalanine + tRNA(Phe) <=> AMP + Diphosphate + L-Phenylalanyl-tRNA(Phe) (R03660, EC 6.1.1.20). Catalysed by phenylalanyl-tRNA synthetase alpha chain: IB65_00555; phenylalanyl-tRNA synthetase beta chain: IB65_04825.
  L-Proline => L-Prolyl-tRNA(Pro). ATP + L-Proline + tRNA(Pro) <=> AMP + Diphosphate + L-Prolyl-tRNA(Pro) (R03661, EC 6.1.1.15). Catalysed by prolyl-tRNA synthetase: IB65_06605.
  L-Serine => L-Seryl-tRNA(Ser). ATP + L-Serine + tRNA(Ser) <=> AMP + Diphosphate + L-Seryl-tRNA(Ser) (R03662, EC 6.1.1.11). Catalysed by seryl-tRNA synthetase: IB65_00290.
  L-Tryptophan => L-Tryptophanyl-tRNA(Trp). ATP + L-Tryptophan + tRNA(Trp) <=> AMP + Diphosphate + L-Tryptophanyl-tRNA(Trp) (R03664, EC 6.1.1.2). Catalysed by tryptophanyl-tRNA synthetase: IB65_11340.
  L-Aspartate => L-Aspartyl-tRNA(Asp). tRNA(Asp) + L-Aspartate + ATP <=> L-Aspartyl-tRNA(Asp) + Diphosphate + AMP (R05577, EC 6.1.1.12). Catalysed by aspartyl-tRNA synthetase: IB65_01235.
  L-Glutamate => L-Glutamyl-tRNA(Glu). tRNA(Glu) + L-Glutamate + ATP <=> L-Glutamyl-tRNA(Glu) + Diphosphate + AMP (R05578, EC 6.1.1.17). Catalysed by glutamyl-tRNA synthetase: IB65_12640.
  L-Serine => L-Seryl-tRNA(Sec). ATP + L-Serine + tRNA(Sec) <=> AMP + Diphosphate + L-Seryl-tRNA(Sec) (R08218, EC 6.1.1.11). Catalysed by seryl-tRNA synthetase: IB65_00290.

Other genes on the map:
  IB65_02265: tRNA-Ala [K14218]
  IB65_12130: tRNA-Ala [K14218]
  IB65_03800: tRNA-Arg [K14219]
  IB65_10315: tRNA-Arg [K14219]
  IB65_03395: tRNA-Arg [K14219]
  IB65_00330: tRNA-Asn [K14220]
  IB65_12605: tRNA-Cys [K14222]
  IB65_01360: tRNA-Gln [K14223]
  IB65_06595: tRNA-Glu [K14224]
  IB65_06600: tRNA-Glu [K14224]
  IB65_01845: tRNA-Gly [K14225]
  IB65_10740: tRNA-Gly [K14225]
  IB65_03195: tRNA-His [K14226]
  IB65_02260: tRNA-Ile [K14227]
  IB65_00670: tRNA-Leu [K14228]
  IB65_01840: tRNA-Leu [K14228]
  IB65_06850: tRNA-Leu [K14228]
  IB65_00675: tRNA-Leu [K14228]
  IB65_06840: tRNA-Lys [K14229]
  IB65_06845: tRNA-Lys [K14229]
  IB65_10070: tRNA-Met [K14230]
  IB65_01080: tRNA-Met [K14230]
  IB65_09840: tRNA-Met [K14230]
  IB65_09845: tRNA-Met [K14230]
  IB65_12305: tRNA-Phe [K14231]
  IB65_03795: tRNA-Pro [K14232]
  IB65_05180: tRNA-Pro [K14232]
  IB65_03790: tRNA-Ser [K14233]
  IB65_07880: tRNA-Ser [K14233]
  IB65_11565: tRNA-Ser [K14233]
  IB65_05555: tRNA-Thr [K14234]
  IB65_08895: tRNA-Thr [K14234]
  IB65_05545: tRNA-Thr [K14234]
  IB65_05535: tRNA-Trp [K14235]
  IB65_04250: tRNA-Tyr [K14236]
  IB65_05550: tRNA-Tyr [K14236]
  IB65_02620: tRNA-Val [K14237]
  IB65_04975: tRNA-Val [K14237]
